A KEGG organism pathway
Organism: Arthrobacter sp. PAMC 25486 (Prokaryotes > Bacteria > Actinomycetota > Arthrobacter)
Genes are placed on KEGG's reference pathway by orthology. The organism may not use every step.

Reaction sequence 1
(1) Pyruvate => (S)-2-Acetolactate. (S)-2-Acetolactate + CO2 <=> 2 Pyruvate (R00226, EC 2.2.1.6). Catalysed by acetolactate synthase I/II/III large subunit: ART_1370, ART_2657, ART_3581, ART_3769; acetolactate synthase I/III small subunit: ART_1369.
(2) (S)-2-Acetolactate <=> 3-Hydroxy-3-methyl-2-oxobutanoic acid (R05071, EC 1.1.1.86). Catalysed by ketol-acid reductoisomerase: ART_1368.
(3) 3-Hydroxy-3-methyl-2-oxobutanoic acid => (R)-2,3-Dihydroxy-3-methylbutanoate. (R)-2,3-Dihydroxy-3-methylbutanoate + NADP+ <=> 3-Hydroxy-3-methyl-2-oxobutanoic acid + NADPH + H+ (R04440, EC 1.1.1.86). Catalysed by ketol-acid reductoisomerase: ART_1368.
Alternative to steps 2-3: (S)-2-Acetolactate => (R)-2,3-Dihydroxy-3-methylbutanoate. (R)-2,3-Dihydroxy-3-methylbutanoate + NADP+ <=> (S)-2-Acetolactate + NADPH + H+ (R04439, EC 1.1.1.86). Catalysed by ketol-acid reductoisomerase: ART_1368.
(4) (R)-2,3-Dihydroxy-3-methylbutanoate => 3-Methyl-2-oxobutanoic acid. (R)-2,3-Dihydroxy-3-methylbutanoate <=> 3-Methyl-2-oxobutanoic acid + H2O (R04441, EC 4.2.1.9). Catalysed by dihydroxy-acid dehydratase: ART_1371, ART_2397.
(5) 3-Methyl-2-oxobutanoic acid <=> L-Valine. L-Valine + 2-Oxoglutarate <=> 3-Methyl-2-oxobutanoic acid + L-Glutamate (R01214, EC 2.6.1.42). Catalysed by branched-chain amino acid aminotransferase: ART_1330.
(6) New starting compound: 2-Oxobutanoate => (S)-2-Aceto-2-hydroxybutanoate. Pyruvate + 2-Oxobutanoate <=> (S)-2-Aceto-2-hydroxybutanoate + CO2 (R08648, EC 2.2.1.6). Catalysed by acetolactate synthase I/II/III large subunit: ART_1370, ART_2657, ART_3581, ART_3769; acetolactate synthase I/III small subunit: ART_1369.
(7) (S)-2-Aceto-2-hydroxybutanoate <=> (R)-3-Hydroxy-3-methyl-2-oxopentanoate (R05069, EC 1.1.1.86). Catalysed by ketol-acid reductoisomerase: ART_1368.
(8) (R)-3-Hydroxy-3-methyl-2-oxopentanoate => (R)-2,3-Dihydroxy-3-methylpentanoate. (R)-2,3-Dihydroxy-3-methylpentanoate + NADP+ <=> (R)-3-Hydroxy-3-methyl-2-oxopentanoate + NADPH + H+ (R05068, EC 1.1.1.86). Catalysed by ketol-acid reductoisomerase: ART_1368.
(9) (R)-2,3-Dihydroxy-3-methylpentanoate => (S)-3-Methyl-2-oxopentanoic acid. (R)-2,3-Dihydroxy-3-methylpentanoate <=> (S)-3-Methyl-2-oxopentanoic acid + H2O (R05070, EC 4.2.1.9). Catalysed by dihydroxy-acid dehydratase: ART_1371, ART_2397.
(10) (S)-3-Methyl-2-oxopentanoic acid <=> L-Isoleucine. L-Isoleucine + 2-Oxoglutarate <=> (S)-3-Methyl-2-oxopentanoic acid + L-Glutamate (R02199, EC 2.6.1.42). Catalysed by branched-chain amino acid aminotransferase: ART_1330.

Reaction sequence 2
(1) L-Aspartate => 4-Phospho-L-aspartate. ATP + L-Aspartate <=> ADP + 4-Phospho-L-aspartate (R00480, EC 2.7.2.4). Catalysed by aspartate kinase: ART_2400.
(2) 4-Phospho-L-aspartate => L-Aspartate 4-semialdehyde. L-Aspartate 4-semialdehyde + Orthophosphate + NADP+ <=> 4-Phospho-L-aspartate + NADPH + H+ (R02291, EC 1.2.1.11). Catalysed by aspartate-semialdehyde dehydrogenase: ART_2173.
(3) L-Aspartate 4-semialdehyde => (2S,4S)-4-Hydroxy-2,3,4,5-tetrahydrodipicolinate. L-Aspartate 4-semialdehyde + Pyruvate <=> (2S,4S)-4-Hydroxy-2,3,4,5-tetrahydrodipicolinate + H2O (R10147, EC 4.3.3.7). Catalysed by 4-hydroxy-tetrahydrodipicolinate synthase: ART_0992, ART_3267, ART_4286.
(4) (2S,4S)-4-Hydroxy-2,3,4,5-tetrahydrodipicolinate => 2,3,4,5-Tetrahydrodipicolinate. 2,3,4,5-Tetrahydrodipicolinate + NAD+ + H2O <=> (2S,4S)-4-Hydroxy-2,3,4,5-tetrahydrodipicolinate + NADH + H+ (R04198, EC 1.17.1.8). Catalysed by 4-hydroxy-tetrahydrodipicolinate reductase: ART_4283. Alternatively: 2,3,4,5-Tetrahydrodipicolinate + NADP+ + H2O <=> (2S,4S)-4-Hydroxy-2,3,4,5-tetrahydrodipicolinate + NADPH + H+ (R04199, EC 1.17.1.8). Catalysed by 4-hydroxy-tetrahydrodipicolinate reductase: ART_4283.
(5) 2,3,4,5-Tetrahydrodipicolinate => N-Succinyl-2-L-amino-6-oxoheptanedioate. Succinyl-CoA + 2,3,4,5-Tetrahydrodipicolinate + H2O <=> CoA + N-Succinyl-2-L-amino-6-oxoheptanedioate (R04365, EC 2.3.1.117). Catalysed by 2,3,4,5-tetrahydropyridine-2,6-dicarboxylate N-succinyltransferase: ART_1892.
(6) N-Succinyl-2-L-amino-6-oxoheptanedioate => N-Succinyl-LL-2,6-diaminoheptanedioate. N-Succinyl-LL-2,6-diaminoheptanedioate + 2-Oxoglutarate <=> N-Succinyl-2-L-amino-6-oxoheptanedioate + L-Glutamate (R04475, EC 2.6.1.17). Catalysed by acetylornithine/N-succinyldiaminopimelate aminotransferase: ART_4348; N-succinyldiaminopimelate aminotransferase: ART_1202.
(7) N-Succinyl-LL-2,6-diaminoheptanedioate => LL-2,6-Diaminoheptanedioate. N-Succinyl-LL-2,6-diaminoheptanedioate + H2O <=> Succinate + LL-2,6-Diaminoheptanedioate (R02734, EC 3.5.1.18). Catalysed by succinyl-diaminopimelate desuccinylase: ART_1890.
(8) LL-2,6-Diaminoheptanedioate <=> meso-2,6-Diaminoheptanedioate (R02735, EC 5.1.1.7). Catalysed by diaminopimelate epimerase: ART_4299.
(9) meso-2,6-Diaminoheptanedioate => L-Lysine. meso-2,6-Diaminoheptanedioate <=> L-Lysine + CO2 (R00451, EC 4.1.1.20). Catalysed by diaminopimelate decarboxylase: ART_0391, ART_1464.

Reaction sequence 3 (genes listed for only part of it)
(1) L-Aspartate => 4-Phospho-L-aspartate. Reaction R00480 (ART_2400), as in step 1 of reaction sequence 2.
(2) 4-Phospho-L-aspartate => L-Aspartate 4-semialdehyde. Reaction R02291 (ART_2173), as in step 2 of reaction sequence 2.
(3) L-Aspartate 4-semialdehyde => L-Homoserine. L-Homoserine + NAD+ <=> L-Aspartate 4-semialdehyde + NADH + H+ (R01773, EC 1.1.1.3). Catalysed by homoserine dehydrogenase: ART_1463. Alternatively: L-Homoserine + NADP+ <=> L-Aspartate 4-semialdehyde + NADPH + H+ (R01775, EC 1.1.1.3). Catalysed by homoserine dehydrogenase: ART_1463.
(4) L-Homoserine => O-Succinyl-L-homoserine. Succinyl-CoA + L-Homoserine <=> CoA + O-Succinyl-L-homoserine (R01777, EC 2.3.1.46). Catalysed by homoserine O-acetyltransferase/O-succinyltransferase: ART_4173.
(5) O-Succinyl-L-homoserine => L-Cystathionine. O-Succinyl-L-homoserine + L-Cysteine <=> L-Cystathionine + Succinate (R03260, EC 2.5.1.48). Catalysed by cystathionine gamma-synthase: ART_2206, ART_3311.
(6) From the product of step 3: L-Homoserine => O-Phospho-L-homoserine. ATP + L-Homoserine <=> ADP + O-Phospho-L-homoserine (R01771, EC 2.7.1.39). Catalysed by homoserine kinase: ART_1461.
(7) O-Phospho-L-homoserine => L-Cystathionine. Reaction R13363. No gene is listed for this step.
(8) L-Cystathionine => L-Homocysteine. L-Cystathionine + H2O <=> L-Homocysteine + Ammonia + Pyruvate (R01286, EC 4.4.1.13). Catalysed by cysteine-S-conjugate beta-lyase: ART_2699.
(9) L-Homocysteine => L-Methionine. 5-Methyltetrahydropteroyltri-L-glutamate + L-Homocysteine <=> Tetrahydropteroyltri-L-glutamate + L-Methionine (R04405, EC 2.1.1.14). Catalysed by 5-methyltetrahydropteroyltriglutamate--homocysteine methyltransferase: ART_1022, ART_2431.

Reaction sequence 4
(1) 5-Phospho-alpha-D-ribose 1-diphosphate => 1-(5-Phospho-D-ribosyl)-ATP. 1-(5-Phospho-D-ribosyl)-ATP + Diphosphate <=> ATP + 5-Phospho-alpha-D-ribose 1-diphosphate (R01071, EC 2.4.2.17). Catalysed by ATP phosphoribosyltransferase: ART_0289.
(2) 1-(5-Phospho-D-ribosyl)-ATP => Phosphoribosyl-AMP. 1-(5-Phospho-D-ribosyl)-ATP + H2O <=> Phosphoribosyl-AMP + Diphosphate (R04035, EC 3.6.1.31). Catalysed by phosphoribosyl-ATP pyrophosphohydrolase: ART_0288.
(3) Phosphoribosyl-AMP => 5-(5-Phospho-D-ribosylaminoformimino)-1-(5-phosphoribosyl)-imidazole-4-carboxamide. Phosphoribosyl-AMP + H2O <=> 5-(5-Phospho-D-ribosylaminoformimino)-1-(5-phosphoribosyl)-imidazole-4-carboxamide (R04037, EC 3.5.4.19). Catalysed by phosphoribosyl-AMP cyclohydrolase: ART_0292.
(4) 5-(5-Phospho-D-ribosylaminoformimino)-1-(5-phosphoribosyl)-imidazole-4-carboxamide <=> N-(5'-Phospho-D-1'-ribulosylformimino)-5-amino-1-(5''-phospho-D-ribosyl)-4-imidazolecarboxamide (R04640, EC 5.3.1.16). Catalysed by phosphoribosyl isomerase A: ART_4310.
(5) N-(5'-Phospho-D-1'-ribulosylformimino)-5-amino-1-(5''-phospho-D-ribosyl)-4-imidazolecarboxamide => D-erythro-1-(Imidazol-4-yl)glycerol 3-phosphate. N-(5'-Phospho-D-1'-ribulosylformimino)-5-amino-1-(5''-phospho-D-ribosyl)-4-imidazolecarboxamide + L-Glutamine <=> D-erythro-1-(Imidazol-4-yl)glycerol 3-phosphate + 1-(5'-Phosphoribosyl)-5-amino-4-imidazolecarboxamide + L-Glutamate (R04558, EC 4.3.2.10). Catalysed by imidazole glycerol-phosphate synthase subunit HisF: ART_0290; imidazole glycerol-phosphate synthase subunit HisH: ART_4308.
(6) D-erythro-1-(Imidazol-4-yl)glycerol 3-phosphate => 3-(Imidazol-4-yl)-2-oxopropyl phosphate. D-erythro-1-(Imidazol-4-yl)glycerol 3-phosphate <=> 3-(Imidazol-4-yl)-2-oxopropyl phosphate + H2O (R03457, EC 4.2.1.19). Catalysed by imidazoleglycerol-phosphate dehydratase: ART_4307.
(7) 3-(Imidazol-4-yl)-2-oxopropyl phosphate => L-Histidinol phosphate. L-Histidinol phosphate + 2-Oxoglutarate <=> 3-(Imidazol-4-yl)-2-oxopropyl phosphate + L-Glutamate (R03243, EC 2.6.1.9). Catalysed by histidinol-phosphate aminotransferase: ART_1229, ART_2856, ART_4306.
(8) L-Histidinol phosphate => L-Histidinol. L-Histidinol phosphate + H2O <=> L-Histidinol + Orthophosphate (R03013, EC 3.1.3.15). Catalysed by histidinol-phosphatase: ART_1551.
(9) L-Histidinol => L-Histidinal. L-Histidinol + NAD+ <=> L-Histidinal + NADH + H+ (R03012, EC 1.1.1.23). Catalysed by histidinol dehydrogenase: ART_0131.
(10) L-Histidinal => L-Histidine. L-Histidinal + H2O + NAD+ <=> L-Histidine + NADH + H+ (R01163, EC 1.1.1.23). Catalysed by histidinol dehydrogenase: ART_0131.

Reaction sequence 5
(1) Phosphoenolpyruvate + D-Erythrose 4-phosphate => 2-Dehydro-3-deoxy-D-arabino-heptonate 7-phosphate. Phosphoenolpyruvate + D-Erythrose 4-phosphate + H2O <=> 2-Dehydro-3-deoxy-D-arabino-heptonate 7-phosphate + Orthophosphate (R01826, EC 2.5.1.54). Catalysed by 3-deoxy-7-phosphoheptulonate synthase: ART_0098, ART_3105.
(2) 2-Dehydro-3-deoxy-D-arabino-heptonate 7-phosphate => 3-Dehydroquinate. 2-Dehydro-3-deoxy-D-arabino-heptonate 7-phosphate <=> 3-Dehydroquinate + Orthophosphate (R03083, EC 4.2.3.4). Catalysed by 3-dehydroquinate synthase: ART_0962.
(3) 3-Dehydroquinate => 3-Dehydroshikimate. 3-Dehydroquinate <=> 3-Dehydroshikimate + H2O (R03084, EC 4.2.1.10). Catalysed by 3-dehydroquinate dehydratase II: ART_3054.
(4) 3-Dehydroshikimate => Shikimate. Shikimate + NADP+ <=> 3-Dehydroshikimate + NADPH + H+ (R02413, EC 1.1.1.25). Catalysed by shikimate dehydrogenase: ART_2055.
(5) Shikimate => Shikimate 3-phosphate. ATP + Shikimate <=> ADP + Shikimate 3-phosphate (R02412, EC 2.7.1.71). Catalysed by shikimate kinase: ART_0963.
(6) Shikimate 3-phosphate => 5-O-(1-Carboxyvinyl)-3-phosphoshikimate. Phosphoenolpyruvate + Shikimate 3-phosphate <=> Orthophosphate + 5-O-(1-Carboxyvinyl)-3-phosphoshikimate (R03460, EC 2.5.1.19). Catalysed by 3-phosphoshikimate 1-carboxyvinyltransferase: ART_1549.
(7) 5-O-(1-Carboxyvinyl)-3-phosphoshikimate => Chorismate. 5-O-(1-Carboxyvinyl)-3-phosphoshikimate <=> Chorismate + Orthophosphate (R01714, EC 4.2.3.5). Catalysed by chorismate synthase: ART_0964.

Reaction sequence 6
(1) Glycerone phosphate <=> D-Glyceraldehyde 3-phosphate. D-Glyceraldehyde 3-phosphate <=> Glycerone phosphate (R01015, EC 5.3.1.1). Catalysed by triosephosphate isomerase (TIM): ART_0738.
(2) D-Glyceraldehyde 3-phosphate <=> 3-Phospho-D-glyceroyl phosphate. D-Glyceraldehyde 3-phosphate + Orthophosphate + NAD+ <=> 3-Phospho-D-glyceroyl phosphate + NADH + H+ (R01061, EC 1.2.1.12). Catalysed by glyceraldehyde 3-phosphate dehydrogenase (phosphorylating): ART_0740, ART_1126.
(3) 3-Phospho-D-glyceroyl phosphate <=> 3-Phospho-D-glycerate. ATP + 3-Phospho-D-glycerate <=> ADP + 3-Phospho-D-glyceroyl phosphate (R01512, EC 2.7.2.3). Catalysed by phosphoglycerate kinase: ART_0739.
(4) 3-Phospho-D-glycerate <=> 2-Phospho-D-glycerate. 2-Phospho-D-glycerate <=> 3-Phospho-D-glycerate (R01518, EC 5.4.2.11). Catalysed by 2,3-bisphosphoglycerate-dependent phosphoglycerate mutase: ART_3314.
(5) 2-Phospho-D-glycerate <=> Phosphoenolpyruvate. 2-Phospho-D-glycerate <=> Phosphoenolpyruvate + H2O (R00658, EC 4.2.1.11). Catalysed by enolase 1/2/3: ART_3916.
(6) Phosphoenolpyruvate => Pyruvate. ATP + Pyruvate <=> ADP + Phosphoenolpyruvate (R00200, EC 2.7.1.40). Catalysed by pyruvate kinase: ART_0302.

Reaction sequence 7
(1) L-Glutamate => N-Acetyl-L-glutamate. Acetyl-CoA + L-Glutamate <=> CoA + N-Acetyl-L-glutamate (R00259, EC 2.3.1.1). Catalysed by amino-acid N-acetyltransferase: ART_2557; glutamate N-acetyltransferase / amino-acid N-acetyltransferase: ART_4346; N-acetylglutamate synthase: ART_0974.
(2) N-Acetyl-L-glutamate => N-Acetyl-L-glutamate 5-phosphate. ATP + N-Acetyl-L-glutamate <=> ADP + N-Acetyl-L-glutamate 5-phosphate (R02649, EC 2.7.2.8). Catalysed by acetylglutamate kinase: ART_4347.
(3) N-Acetyl-L-glutamate 5-phosphate => N-Acetyl-L-glutamate 5-semialdehyde. N-Acetyl-L-glutamate 5-semialdehyde + Orthophosphate + NADP+ <=> N-Acetyl-L-glutamate 5-phosphate + NADPH + H+ (R03443, EC 1.2.1.38). Catalysed by N-acetyl-gamma-glutamyl-phosphate reductase: ART_4345.
(4) N-Acetyl-L-glutamate 5-semialdehyde => N-Acetylornithine. N-Acetylornithine + 2-Oxoglutarate <=> N-Acetyl-L-glutamate 5-semialdehyde + L-Glutamate (R02283, EC 2.6.1.11). Catalysed by acetylornithine/N-succinyldiaminopimelate aminotransferase: ART_4348.
(5) N-Acetylornithine => L-Ornithine. N-Acetylornithine + L-Glutamate <=> L-Ornithine + N-Acetyl-L-glutamate (R02282, EC 2.3.1.35). Catalysed by glutamate N-acetyltransferase / amino-acid N-acetyltransferase: ART_4346.

Reaction sequence 8
(1) D-Fructose 6-phosphate + D-Glyceraldehyde 3-phosphate <=> D-Erythrose 4-phosphate + D-Xylulose 5-phosphate (R01067, EC 2.2.1.1). Catalysed by transketolase: ART_0337, ART_0731.
(2) D-Erythrose 4-phosphate + D-Fructose 6-phosphate <=> Sedoheptulose 7-phosphate + D-Glyceraldehyde 3-phosphate. Sedoheptulose 7-phosphate + D-Glyceraldehyde 3-phosphate <=> D-Erythrose 4-phosphate + D-Fructose 6-phosphate (R08575, EC 2.2.1.2). Catalysed by transaldolase: ART_0732.
(3) Sedoheptulose 7-phosphate + D-Glyceraldehyde 3-phosphate <=> D-Ribose 5-phosphate + D-Xylulose 5-phosphate (R01641, EC 2.2.1.1). Catalysed by transketolase: ART_0337, ART_0731.
(4) D-Xylulose 5-phosphate <=> D-Ribulose 5-phosphate. D-Ribulose 5-phosphate <=> D-Xylulose 5-phosphate (R01529, EC 5.1.3.1). Catalysed by ribulose-phosphate 3-epimerase: ART_0281.
(5) D-Ribulose 5-phosphate <=> D-Ribose 5-phosphate. D-Ribose 5-phosphate <=> D-Ribulose 5-phosphate (R01056, EC 5.3.1.6). Catalysed by ribose 5-phosphate isomerase B: ART_1069, ART_2220, ART_3796.

Reaction sequence 9
(1) 3-Phospho-D-glycerate <=> 3-Phosphonooxypyruvate. 3-Phospho-D-glycerate + NAD+ <=> 3-Phosphonooxypyruvate + NADH + H+ (R01513, EC 1.1.1.95). Catalysed by D-3-phosphoglycerate dehydrogenase / 2-oxoglutarate reductase: ART_1350, ART_1356.
(2) 3-Phosphonooxypyruvate <=> O-Phospho-L-serine. O-Phospho-L-serine + 2-Oxoglutarate <=> 3-Phosphonooxypyruvate + L-Glutamate (R04173, EC 2.6.1.52). Catalysed by phosphoserine aminotransferase: ART_3715.
(3) O-Phospho-L-serine => L-Serine. O-Phospho-L-serine + H2O <=> L-Serine + Orthophosphate (R00582, EC 3.1.3.3). Catalysed by phosphoserine phosphatase: ART_0705.

Reaction sequence 10
(1) Oxaloacetate + Acetyl-CoA => Citrate. Citrate + CoA <=> Acetyl-CoA + H2O + Oxaloacetate (R00351, EC 2.3.3.1, 2.3.3.5). Catalysed by citrate synthase: ART_1897; 2-methylcitrate synthase: ART_0026.
(2) Citrate => Isocitrate. Citrate <=> cis-Aconitate + H2O (R01325, EC 4.2.1.3). Catalysed by aconitate hydratase: ART_0251, ART_0647. Then: Isocitrate <=> cis-Aconitate + H2O (R01900, EC 4.2.1.3). Catalysed by aconitate hydratase: ART_0251, ART_0647. Alternatively: Citrate <=> Isocitrate (R01324, EC 4.2.1.3). Catalysed by aconitate hydratase: ART_0251, ART_0647.
(3) Isocitrate => 2-Oxoglutarate. Isocitrate + NADP+ <=> Oxalosuccinate + NADPH + H+ (R01899, EC 1.1.1.42). Catalysed by isocitrate dehydrogenase: ART_3866. Then: Oxalosuccinate <=> 2-Oxoglutarate + CO2 (R00268, EC 1.1.1.42). Catalysed by isocitrate dehydrogenase: ART_3866. Alternatively: Isocitrate + NADP+ <=> 2-Oxoglutarate + CO2 + NADPH + H+ (R00267, EC 1.1.1.42). Catalysed by isocitrate dehydrogenase: ART_3866.

Reaction sequence 11
(1) L-Glutamate => L-Glutamyl 5-phosphate. ATP + L-Glutamate <=> ADP + L-Glutamyl 5-phosphate (R00239, EC 2.7.2.11). Catalysed by glutamate 5-kinase: ART_1040.
(2) L-Glutamyl 5-phosphate => L-Glutamate 5-semialdehyde. L-Glutamate 5-semialdehyde + Orthophosphate + NADP+ <=> L-Glutamyl 5-phosphate + NADPH + H+ (R03313, EC 1.2.1.41). Catalysed by glutamate-5-semialdehyde dehydrogenase: ART_1036.
(3) L-Glutamate 5-semialdehyde => (S)-1-Pyrroline-5-carboxylate. L-Glutamate 5-semialdehyde <=> (S)-1-Pyrroline-5-carboxylate + H2O (R03314). Non-enzymatic.
(4) (S)-1-Pyrroline-5-carboxylate => L-Proline. L-Proline + NADP+ <=> (S)-1-Pyrroline-5-carboxylate + NADPH + H+ (R01251, EC 1.5.1.2). Catalysed by pyrroline-5-carboxylate reductase: ART_3077.

Reaction sequence 12
(1) Carbamoyl phosphate + L-Ornithine => L-Citrulline. Carbamoyl phosphate + L-Ornithine <=> Orthophosphate + L-Citrulline (R01398, EC 2.1.3.3). Catalysed by ornithine carbamoyltransferase: ART_4349.
(2) L-Citrulline + L-Aspartate => N-(L-Arginino)succinate. ATP + L-Citrulline + L-Aspartate <=> AMP + Diphosphate + N-(L-Arginino)succinate (R01954, EC 6.3.4.5). Catalysed by argininosuccinate synthase: ART_4352.
(3) N-(L-Arginino)succinate => L-Arginine + Fumarate. N-(L-Arginino)succinate <=> Fumarate + L-Arginine (R01086, EC 4.3.2.1). Catalysed by argininosuccinate lyase: ART_3442, ART_4353.

Reaction sequence 13
(1) L-Serine => O-Acetyl-L-serine. L-Serine + Acetyl-CoA <=> O-Acetyl-L-serine + CoA (R00586, EC 2.3.1.30). Catalysed by serine O-acetyltransferase: ART_1133.
(2) O-Acetyl-L-serine + Hydrogen sulfide => L-Cysteine. O-Acetyl-L-serine + Hydrogen sulfide <=> L-Cysteine + Acetate (R00897, EC 2.5.1.47). Catalysed by cysteine synthase: ART_1132, ART_1506.

Reaction sequence 14
(1) Chorismate => Anthranilate. Chorismate + Ammonia <=> Anthranilate + Pyruvate + H2O (R00985, EC 4.1.3.27). Catalysed by anthranilate synthase component I: ART_0293. Alternatively: Chorismate + L-Glutamine <=> Anthranilate + Pyruvate + L-Glutamate (R00986, EC 4.1.3.27). Catalysed by anthranilate synthase component I: ART_0293.
(2) Anthranilate => N-(5-Phospho-D-ribosyl)anthranilate. N-(5-Phospho-D-ribosyl)anthranilate + Diphosphate <=> Anthranilate + 5-Phospho-alpha-D-ribose 1-diphosphate (R01073, EC 2.4.2.18). Catalysed by anthranilate phosphoribosyltransferase: ART_0872.
(3) N-(5-Phospho-D-ribosyl)anthranilate <=> 1-(2-Carboxyphenylamino)-1-deoxy-D-ribulose 5-phosphate (R03509, EC 5.3.1.24). Catalysed by phosphoribosylanthranilate isomerase: ART_0841; phosphoribosyl isomerase A: ART_4310.
(4) 1-(2-Carboxyphenylamino)-1-deoxy-D-ribulose 5-phosphate => Indoleglycerol phosphate. 1-(2-Carboxyphenylamino)-1-deoxy-D-ribulose 5-phosphate <=> Indoleglycerol phosphate + CO2 + H2O (R03508, EC 4.1.1.48). Catalysed by indole-3-glycerol phosphate synthase: ART_0296.
(5) Indoleglycerol phosphate => L-Tryptophan. L-Serine + Indoleglycerol phosphate <=> L-Tryptophan + D-Glyceraldehyde 3-phosphate + H2O (R02722, EC 4.2.1.20). Catalysed by tryptophan synthase alpha chain: ART_0298; tryptophan synthase beta chain: ART_0297.

Reaction sequence 15
(1) Chorismate <=> Prephenate (R01715, EC 5.4.99.5). Catalysed by chorismate mutase: ART_1712.
(2) Prephenate => Phenylpyruvate. Prephenate <=> Phenylpyruvate + H2O + CO2 (R01373, EC 4.2.1.51). Catalysed by prephenate dehydratase: ART_2588.
(3) Phenylpyruvate => L-Phenylalanine. L-Phenylalanine + 2-Oxoglutarate <=> Phenylpyruvate + L-Glutamate (R00694, EC 2.6.1.1, 2.6.1.9). Catalysed by aspartate aminotransferase: ART_2148; histidinol-phosphate aminotransferase: ART_1229, ART_2856, ART_4306.

Reaction sequence 16
(1) Chorismate => Prephenate. Reaction R01715 (ART_1712), as in step 1 of reaction sequence 15.
(2) Prephenate => 3-(4-Hydroxyphenyl)pyruvate. Prephenate + NAD+ <=> 3-(4-Hydroxyphenyl)pyruvate + CO2 + NADH + H+ (R01728, EC 1.3.1.12). Catalysed by prephenate dehydrogenase: ART_0061.
(3) 3-(4-Hydroxyphenyl)pyruvate => L-Tyrosine. L-Tyrosine + 2-Oxoglutarate <=> 3-(4-Hydroxyphenyl)pyruvate + L-Glutamate (R00734, EC 2.6.1.1, 2.6.1.9). Catalysed by aspartate aminotransferase: ART_2148; histidinol-phosphate aminotransferase: ART_1229, ART_2856, ART_4306.

Reaction sequence 17 (genes listed for only part of it)
(1) Pyruvate => (R)-2-Methylmalate. Reaction R07399. No gene is listed for this step.
(2) (R)-2-Methylmalate => 2-Methylmaleate. (R)-2-Methylmalate <=> 2-Methylmaleate + H2O (R03896, EC 4.2.1.35). Catalysed by 3-isopropylmalate/(R)-2-methylmalate dehydratase large subunit: ART_1302; 3-isopropylmalate/(R)-2-methylmalate dehydratase small subunit: ART_1301.
(3) 2-Methylmaleate => D-erythro-3-Methylmalate. 2-Methylmaleate + H2O <=> D-erythro-3-Methylmalate (R03898, EC 4.2.1.35). Catalysed by 3-isopropylmalate/(R)-2-methylmalate dehydratase large subunit: ART_1302; 3-isopropylmalate/(R)-2-methylmalate dehydratase small subunit: ART_1301.
(4) D-erythro-3-Methylmalate => 2-Oxobutanoate. 2-Oxobutanoate + CO2 + NADH + H+ <=> D-erythro-3-Methylmalate + NAD+ (R00994, EC 1.1.1.85). Catalysed by 3-isopropylmalate dehydrogenase: ART_1333.

Reaction sequence 18 (genes listed for only part of it)
(1) L-Methionine => S-Adenosyl-L-methionine. Orthophosphate + Diphosphate + S-Adenosyl-L-methionine <=> ATP + L-Methionine + H2O (R00177, EC 2.5.1.6). Catalysed by S-adenosylmethionine synthetase: ART_0946.
(2) S-Adenosyl-L-methionine => S-Adenosyl-L-homocysteine. Reaction R10404. No gene is listed for this step.
(3) S-Adenosyl-L-homocysteine => S-Ribosyl-L-homocysteine. S-Adenosyl-L-homocysteine + H2O <=> S-Ribosyl-L-homocysteine + Adenine (R00194, EC 3.2.2.9). Catalysed by adenosylhomocysteine nucleosidase: ART_0416.
(4) S-Ribosyl-L-homocysteine => L-Homocysteine. S-Ribosyl-L-homocysteine <=> (S)-4,5-Dihydroxypentane-2,3-dione + L-Homocysteine (R01291, EC 4.4.1.21). Catalysed by S-ribosylhomocysteine lyase: ART_0417.
(5) L-Homocysteine => L-Cystathionine. Reaction R10305. No gene is listed for this step.
(6) L-Cystathionine => L-Cysteine. Reaction R01001. No gene is listed for this step.

Reaction sequence 19 (genes listed for only part of it)
(1) D-Ribulose 5-phosphate + Formaldehyde <=> D-arabino-Hex-3-ulose 6-phosphate. Reaction R05338. No gene is listed for this step.
(2) D-arabino-Hex-3-ulose 6-phosphate <=> D-Fructose 6-phosphate. Reaction R05339. No gene is listed for this step.
(3) D-Fructose 6-phosphate <=> D-Fructose 1,6-bisphosphate. ATP + D-Fructose 6-phosphate <=> ADP + D-Fructose 1,6-bisphosphate (R00756, EC 2.7.1.11). Catalysed by ATP-dependent phosphofructokinase / diphosphate-dependent phosphofructokinase: ART_2153.
(4) D-Fructose 1,6-bisphosphate <=> D-Glyceraldehyde 3-phosphate. D-Fructose 1,6-bisphosphate <=> Glycerone phosphate + D-Glyceraldehyde 3-phosphate (R01068, EC 4.1.2.13). Catalysed by fructose-bisphosphate aldolase, class II: ART_2452, ART_4166.

Further reactions
L-2-Amino-6-oxoheptanedioate => meso-2,6-Diaminoheptanedioate. meso-2,6-Diaminoheptanedioate + NADP+ + H2O <=> L-2-Amino-6-oxoheptanedioate + Ammonia + NADPH + H+ (R02755, EC 1.4.1.16). Catalysed by diaminopimelate dehydrogenase: ART_1975.
L-Threonine => 2-Oxobutanoate. L-Threonine <=> 2-Oxobutanoate + Ammonia (R00996, EC 4.3.1.19). Catalysed by threonine dehydratase: ART_0807, ART_3930.
O-Phospho-L-homoserine => L-Threonine. O-Phospho-L-homoserine + H2O <=> L-Threonine + Orthophosphate (R01466, EC 4.2.3.1). Catalysed by threonine synthase: ART_1462.
L-Arogenate => L-Phenylalanine. L-Arogenate <=> L-Phenylalanine + H2O + CO2 (R00691, EC 4.2.1.51). Catalysed by prephenate dehydratase: ART_2588.
L-Serine + L-Homocysteine => L-Cystathionine. L-Serine + L-Homocysteine <=> L-Cystathionine + H2O (R01290, EC 4.2.1.22). Catalysed by cystathionine beta-synthase: ART_2207.
D-Ribose 5-phosphate => 5-Phospho-alpha-D-ribose 1-diphosphate. ATP + D-Ribose 5-phosphate <=> AMP + 5-Phospho-alpha-D-ribose 1-diphosphate (R01049, EC 2.7.6.1). Catalysed by ribose-phosphate pyrophosphokinase: ART_4001.
Pyruvate => Oxaloacetate. ATP + Pyruvate + HCO3- <=> ADP + Orthophosphate + Oxaloacetate (R00344, EC 6.4.1.1). Catalysed by pyruvate carboxylase: ART_0092.
3-Methyl-2-oxobutanoic acid => alpha-Isopropylmalate. alpha-Isopropylmalate + CoA <=> Acetyl-CoA + 3-Methyl-2-oxobutanoic acid + H2O (R01213, EC 2.3.3.13). Catalysed by 2-isopropylmalate synthase: ART_0892, ART_1929.
alpha-Isopropylmalate => (2R,3S)-3-Isopropylmalate. (2R,3S)-3-Isopropylmalate <=> alpha-Isopropylmalate (R10170, EC 4.2.1.33). Catalysed by 3-isopropylmalate/(R)-2-methylmalate dehydratase large subunit: ART_1302; 3-isopropylmalate/(R)-2-methylmalate dehydratase small subunit: ART_1301.
(2R,3S)-3-Isopropylmalate => 4-Methyl-2-oxopentanoate. (2R,3S)-3-Isopropylmalate + NAD+ <=> 4-Methyl-2-oxopentanoate + CO2 + NADH + H+ (R10052, EC 1.1.1.85). Catalysed by 3-isopropylmalate dehydrogenase: ART_1333.
L-Aspartate <=> Oxaloacetate. L-Aspartate + 2-Oxoglutarate <=> Oxaloacetate + L-Glutamate (R00355, EC 2.6.1.1). Catalysed by aspartate aminotransferase: ART_2148.
L-Aspartate => L-Asparagine. ATP + L-Aspartate + L-Glutamine + H2O <=> AMP + Diphosphate + L-Asparagine + L-Glutamate (R00578, EC 6.3.5.4). Catalysed by asparagine synthase (glutamine-hydrolysing): ART_0990.
L-Glutamate => L-Glutamine. ATP + L-Glutamate + Ammonia <=> ADP + Orthophosphate + L-Glutamine (R00253, EC 6.3.1.2). Catalysed by glutamine synthetase: ART_0138, ART_0205.
L-Glutamine => L-Glutamate. 2 L-Glutamate + NADP+ <=> L-Glutamine + 2-Oxoglutarate + NADPH + H+ (R00114, EC 1.4.1.13). Catalysed by glutamate synthase (NADPH) large chain: ART_0300; glutamate synthase (NADPH) small chain: ART_0301.
L-Threonine <=> Glycine. L-Threonine <=> Glycine + Acetaldehyde (R00751, EC 4.1.2.48). Catalysed by threonine aldolase: ART_0266.
Glycine <=> L-Serine. 5,10-Methylenetetrahydrofolate + Glycine + H2O <=> Tetrahydrofolate + L-Serine (R00945, EC 2.1.2.1). Catalysed by glycine hydroxymethyltransferase: ART_1484, ART_1855, ART_3884.
L-Serine => Pyruvate. L-Serine <=> Pyruvate + Ammonia (R00220, EC 4.3.1.17, 4.3.1.19). Catalysed by L-serine dehydratase: ART_1489, ART_1854; threonine dehydratase: ART_0807, ART_3930.
2-Oxoglutarate <=> L-Glutamate. L-Alanine + 2-Oxoglutarate <=> Pyruvate + L-Glutamate (R00258, EC 2.6.1.2). Catalysed by alanine-synthesizing transaminase: ART_0781, ART_1946.
(S)-1-Pyrroline-5-carboxylate => L-Proline. L-Proline + NAD+ <=> (S)-1-Pyrroline-5-carboxylate + NADH + H+ (R01248, EC 1.5.1.2). Catalysed by pyrroline-5-carboxylate reductase: ART_3077.
O-Phospho-L-serine => L-Cysteine. O-Phospho-L-serine + Hydrogen sulfide <=> L-Cysteine + Orthophosphate (R07274, EC 2.5.1.47). Catalysed by cysteine synthase: ART_1132, ART_1506.
L-Histidinol => L-Histidine. L-Histidinol + 2 NAD+ + H2O <=> L-Histidine + 2 NADH + 2 H+ (R01158, EC 1.1.1.23). Catalysed by histidinol dehydrogenase: ART_0131.
L-Leucine <=> 4-Methyl-2-oxopentanoate. L-Leucine + 2-Oxoglutarate <=> 4-Methyl-2-oxopentanoate + L-Glutamate (R01090, EC 2.6.1.42). Catalysed by branched-chain amino acid aminotransferase: ART_1330.

This pathway is Biosynthesis of amino acids - Arthrobacter sp. PAMC 25486.
KEGG pathway arm01230
Class: Pathway map

This map presents a modular architecture of the biosynthesis pathways of twenty amino acids, which may be viewed as consisting of the core part and its extensions. The core part is the KEGG module for conversion of three-carbon compounds from glyceraldehyde-3P to pyruvate, together with the pathways around serine and glycine. This KEGG module is the most conserved one in the KEGG MODULE database and is found in almost all the completely sequenced genomes. The extensions are the pathways containing the reaction modules RM001, RM033, RM032, and RM002 for biosynthesis of branched-chain amino acids (left) and basic amino acids (bottom), and the pathways for biosynthesis of histidine and aromatic amino acids (top right). It is interesting to note that the so-called essential amino acids that cannot be synthesized in human and other organisms generally appear in these extensions. Furthermore, the bottom extension of basic amino acids appears to be most divergent containing multiple pathways for lysine biosynthesis and multiple gene sets for arginine biosynthesis.

Modules complete in this genome
Lysine biosynthesis, DAP dehydrogenase pathway, aspartate => lysine (M00526)
Valine/isoleucine biosynthesis, pyruvate => valine / 2-oxobutanoate => isoleucine (M00019)
Serine biosynthesis, glycerate-3P => serine (M00020)
Cysteine biosynthesis, serine => cysteine (M00021)
Shikimate pathway, phosphoenolpyruvate + erythrose-4P => chorismate (M00022)
Histidine biosynthesis, PRPP => histidine (M00026)
Ornithine biosynthesis, glutamate => ornithine (M00028)
Citrate cycle, first carbon oxidation, oxaloacetate => 2-oxoglutarate (M00010)
Glycolysis, core module involving three-carbon compounds (M00002)
PRPP biosynthesis, ribose-5P => PRPP (M00005)
Pentose phosphate pathway, non-oxidative phase, fructose-6P => ribose-5P (M00007)
Proline biosynthesis, glutamate => proline (M00015)
Lysine biosynthesis, succinyl-DAP pathway, aspartate => lysine (M00016)
Methionine biosynthesis, aspartate => homoserine => methionine (M00017)
Threonine biosynthesis, aspartate => homoserine => threonine (M00018)
Isoleucine biosynthesis, threonine => 2-oxobutanoate => isoleucine (M00570)
Leucine biosynthesis, 2-oxoisovalerate => 2-oxoisocaproate (M00432)
Arginine biosynthesis, ornithine => arginine (M00844)
